# Pentose phosphate pathway - Pseudomonas putida BIRD-1
KEGG pathway ppb00030
Organism: Pseudomonas putida BIRD-1 (Prokaryotes > Bacteria > other Gammaproteobacteria > Pseudomonas)
The steps and any description are KEGG's general ones. This genome's genes are matched to them by orthology.
Class: Metabolism > Carbohydrate metabolism

[Pentose phosphate pathway (Pentose phosphate cycle) (module M00004, complete in this genome)]
1. beta-D-Glucose 6-phosphate => D-Glucono-1,5-lactone 6-phosphate. beta-D-Glucose 6-phosphate + NADP+ <=> D-Glucono-1,5-lactone 6-phosphate + NADPH + H+ (R02736, EC 1.1.1.363, 1.1.1.49). Catalysed by glucose-6-phosphate 1-dehydrogenase: PPUBIRD1_0020, PPUBIRD1_1778, zwf (PPUBIRD1_1072). Alternatively: beta-D-Glucose 6-phosphate + NAD+ <=> D-Glucono-1,5-lactone 6-phosphate + NADH + H+ (R10907, EC 1.1.1.363). Catalysed by glucose-6-phosphate 1-dehydrogenase: PPUBIRD1_0020, PPUBIRD1_1778, zwf.
2. D-Glucono-1,5-lactone 6-phosphate => 6-Phospho-D-gluconate. D-Glucono-1,5-lactone 6-phosphate + H2O <=> 6-Phospho-D-gluconate (R02035, EC 3.1.1.31). Catalysed by 6-phosphogluconolactonase: pgl (PPUBIRD1_1073); 6-phosphogluconolactonase: PPUBIRD1_3630.
3. 6-Phospho-D-gluconate => D-Ribulose 5-phosphate. 6-Phospho-D-gluconate + NADP+ <=> D-Ribulose 5-phosphate + CO2 + NADPH + H+ (R01528, EC 1.1.1.44). Catalysed by 6-phosphogluconate dehydrogenase: gnd (PPUBIRD1_1777). Alternatively: 6-Phospho-D-gluconate + NAD+ <=> D-Ribulose 5-phosphate + CO2 + NADH + H+ (R10221, EC 1.1.1.343). Catalysed by 6-phosphogluconate dehydrogenase: gnd.
4. D-Ribulose 5-phosphate <=> D-Xylulose 5-phosphate (R01529, EC 5.1.3.1). Catalysed by ribulose-phosphate 3-epimerase: rpe (PPUBIRD1_0453).
5. From the product of step 3: D-Ribulose 5-phosphate <=> D-Ribose 5-phosphate. D-Ribose 5-phosphate <=> D-Ribulose 5-phosphate (R01056, EC 5.3.1.6). Catalysed by ribose 5-phosphate isomerase A: rpiA (PPUBIRD1_4941).
6. D-Ribose 5-phosphate + D-Xylulose 5-phosphate <=> Sedoheptulose 7-phosphate + D-Glyceraldehyde 3-phosphate. Sedoheptulose 7-phosphate + D-Glyceraldehyde 3-phosphate <=> D-Ribose 5-phosphate + D-Xylulose 5-phosphate (R01641, EC 2.2.1.1). Catalysed by transketolase: tktA (PPUBIRD1_4749), PPUBIRD1_0037, PPUBIRD1_0038.
7. Sedoheptulose 7-phosphate + D-Glyceraldehyde 3-phosphate <=> D-Erythrose 4-phosphate + D-Fructose 6-phosphate (R08575, EC 2.2.1.2). Catalysed by transaldolase: PPUBIRD1_3486.
8. D-Erythrose 4-phosphate + D-Xylulose 5-phosphate <=> D-Fructose 6-phosphate + D-Glyceraldehyde 3-phosphate. D-Fructose 6-phosphate + D-Glyceraldehyde 3-phosphate <=> D-Erythrose 4-phosphate + D-Xylulose 5-phosphate (R01067, EC 2.2.1.1). Catalysed by transketolase: tktA, PPUBIRD1_0037, PPUBIRD1_0038.
9. D-Fructose 6-phosphate <=> alpha-D-Glucose 6-phosphate. alpha-D-Glucose 6-phosphate <=> D-Fructose 6-phosphate (R13199, EC 5.3.1.9). Catalysed by glucose-6-phosphate isomerase: pgi (PPUBIRD1_4402).
10. alpha-D-Glucose 6-phosphate <=> beta-D-Glucose 6-phosphate (R02739, EC 5.3.1.9). Catalysed by glucose-6-phosphate isomerase: pgi.

[Entner-Doudoroff pathway, glucose-6P => glyceraldehyde-3P + pyruvate (module M00008, complete in this genome)]
1. beta-D-Glucose 6-phosphate => D-Glucono-1,5-lactone 6-phosphate. Reaction R02736 (PPUBIRD1_0020, PPUBIRD1_1778, zwf), as in step 1 of module M00004.
2. D-Glucono-1,5-lactone 6-phosphate => 6-Phospho-D-gluconate. Reaction R02035 (pgl, PPUBIRD1_3630), as in step 2 of module M00004.
3. 6-Phospho-D-gluconate => 2-Dehydro-3-deoxy-6-phospho-D-gluconate. 6-Phospho-D-gluconate <=> 2-Dehydro-3-deoxy-6-phospho-D-gluconate + H2O (R02036, EC 4.2.1.12). Catalysed by phosphogluconate dehydratase: edd (PPUBIRD1_1060).
4. 2-Dehydro-3-deoxy-6-phospho-D-gluconate <=> D-Glyceraldehyde 3-phosphate + Pyruvate (R05605, EC 4.1.2.14). Catalysed by 2-dehydro-3-deoxyphosphogluconate aldolase / (4S)-4-hydroxy-2-oxoglutarate aldolase: PPUBIRD1_1074.

[Further reactions]
- D-Fructose 1,6-bisphosphate <=> D-Glyceraldehyde 3-phosphate. D-Fructose 1,6-bisphosphate <=> Glycerone phosphate + D-Glyceraldehyde 3-phosphate (R01068, EC 4.1.2.13). Catalysed by fructose-bisphosphate aldolase, class II: fda (PPUBIRD1_4744).
- D-Ribose 5-phosphate <=> 5-Phospho-alpha-D-ribose 1-diphosphate. ATP + D-Ribose 5-phosphate <=> AMP + 5-Phospho-alpha-D-ribose 1-diphosphate (R01049, EC 2.7.6.1). Catalysed by ribose-phosphate pyrophosphokinase: prsA (PPUBIRD1_0768), PPUBIRD1_2930.
- 6-Phospho-D-gluconate => 6-Phospho-2-dehydro-D-gluconate. 6-Phospho-D-gluconate + NAD+ <=> 6-Phospho-2-dehydro-D-gluconate + NADH + H+ (R02032, EC 1.1.1.43). Catalysed by phosphogluconate 2-dehydrogenase: PPUBIRD1_2404.
- 6-Phospho-D-gluconate => 6-Phospho-2-dehydro-D-gluconate. 6-Phospho-D-gluconate + NADP+ <=> 6-Phospho-2-dehydro-D-gluconate + NADPH + H+ (R02034, EC 1.1.1.43). Catalysed by phosphogluconate 2-dehydrogenase: PPUBIRD1_2404.
- D-Glyceraldehyde 3-phosphate => 3-Phospho-D-glycerate. D-Glyceraldehyde 3-phosphate + NADP+ + H2O <=> 3-Phospho-D-glycerate + NADPH + H+ (R01058, EC 1.2.1.9). Catalysed by glyceraldehyde-3-phosphate dehydrogenase (NADP+): PPUBIRD1_2348.
- D-Fructose 1,6-bisphosphate => D-Fructose 6-phosphate. D-Fructose 1,6-bisphosphate + H2O <=> D-Fructose 6-phosphate + Orthophosphate (R00762, EC 3.1.3.11). Catalysed by fructose-1,6-bisphosphatase I: fbp (PPUBIRD1_4829).
- alpha-D-Glucose 6-phosphate <=> beta-D-Fructose 6-phosphate (R02740, EC 5.3.1.9). Catalysed by glucose-6-phosphate isomerase: pgi.
- D-Gluconic acid => 6-Phospho-D-gluconate. ATP + D-Gluconic acid <=> ADP + 6-Phospho-D-gluconate (R01737, EC 2.7.1.12). Catalysed by gluconokinase: PPUBIRD1_2373.
- D-Gluconic acid <=> 2-Keto-D-gluconic acid. D-Gluconic acid + NADP+ <=> 2-Keto-D-gluconic acid + NADPH + H+ (R01739, EC 1.1.1.215). Catalysed by glyoxylate/hydroxypyruvate/2-ketogluconate reductase: PPUBIRD1_4298.
- 2-Keto-D-gluconic acid => 6-Phospho-2-dehydro-D-gluconate. ATP + 2-Keto-D-gluconic acid <=> ADP + 6-Phospho-2-dehydro-D-gluconate (R02658, EC 2.7.1.13). Catalysed by dehydrogluconokinase: PPUBIRD1_2402.
- D-Gluconic acid => 2-Keto-D-gluconic acid. D-Gluconic acid + FAD <=> 2-Keto-D-gluconic acid + FADH2 (R01741, EC 1.1.99.3). Catalysed by gluconate 2-dehydrogenase alpha chain: PPUBIRD1_2398; gluconate 2-dehydrogenase gamma chain: PPUBIRD1_2397.
- D-Glycerate => 2-Phospho-D-glycerate. D-Glycerate + ATP <=> 2-Phospho-D-glycerate + ADP (R08572, EC 2.7.1.165). Catalysed by glycerate 2-kinase: PPUBIRD1_1556.
- D-Glucose => D-Glucono-1,5-lactone. D-Glucose + Quinone <=> D-Glucono-1,5-lactone + Hydroquinone (R00305, EC 1.1.5.9). Catalysed by glucose dehydrogenase: PPUBIRD1_3956.
- D-Ribose <=> D-Ribose 5-phosphate. ATP + D-Ribose <=> ADP + D-Ribose 5-phosphate (R01051, EC 2.7.1.15). Catalysed by ribokinase: PPUBIRD1_3220.
- alpha-D-Ribose 1-phosphate <=> D-Ribose 5-phosphate (R01057, EC 5.4.2.2). Catalysed by phosphoglucomutase: PPUBIRD1_2214; phosphomannomutase / phosphoglucomutase: PPUBIRD1_5082.
- 2-Amino-2-deoxy-D-gluconate => 2-Dehydro-3-deoxy-D-gluconate. 2-Amino-2-deoxy-D-gluconate <=> 2-Dehydro-3-deoxy-D-gluconate + Ammonia (R01544, EC 4.3.1.9). Catalysed by glucosaminate ammonia-lyase: trxB (PPUBIRD1_0830).
- Deoxyribose <=> 2-Deoxy-D-ribose 5-phosphate. 2-Deoxy-D-ribose 5-phosphate + ADP <=> Deoxyribose + ATP (R02750, EC 2.7.1.15). Catalysed by ribokinase: PPUBIRD1_3220.
- D-Ribose 1,5-bisphosphate => 5-Phospho-alpha-D-ribose 1-diphosphate. D-Ribose 1,5-bisphosphate + ATP <=> 5-Phospho-alpha-D-ribose 1-diphosphate + ADP (R06836, EC 2.7.4.23). Catalysed by ribose 1,5-bisphosphokinase: gmk (PPUBIRD1_1434).

[Other genes on the map]
- PPUBIRD1_4115: Quinoprotein glucose dehydrogenase

[Modules complete in this genome]
- Pentose phosphate pathway (Pentose phosphate cycle) (M00004)
- PRPP biosynthesis, ribose-5P => PRPP (M00005)
- Pentose phosphate pathway, oxidative phase, glucose-6P => ribulose-5P (M00006)
- Pentose phosphate pathway, non-oxidative phase, fructose-6P => ribose-5P (M00007)
- Entner-Doudoroff pathway, glucose-6P => glyceraldehyde-3P + pyruvate (M00008)
